De Novo Triacylglycerol Biosynthesis TG(10:0/a-13:0/i-14:0) (SMP0101468, PW102508)

Organism: Mus musculus
Category: Metabolite Pathway / Metabolic
Propagated by homology from SMP0031941

Summary
A triglyceride (TG, triacylglycerol, TAG, or triacylglyceride) is an ester derived from glycerol and three fatty acids. Triglycerides are the main constituents of body fat in humans and other animals, as well as vegetable fat. They are also present in the blood to enable the bidirectional transference of adipose fat and blood glucose from the liver, and are a major component of human skin oils (Wikipedia). De novo biosynthesis of triglycerides is also known as the phosphatidic acid pathway, and it is mainly associated with the liver and adipose tissue. All membrane-localized enzymes are coloured dark green in the image. First, dihydroxyacetone phosphate (or glycerone phosphate) from glycolysis is used by the cytosolic enzyme glycerol-3-phosphate dehydrogenase [NAD(+)] to synthesize sn-glycerol 3-phosphate. Second, the mitochondrial outer membrane enzyme glycerol-3-phosphate acyltransferase esterifies an acyl-group to the sn-1 position of sn-glycerol 3-phosphate to form 1-acyl-sn-glycerol 3-phosphate (lysophosphatidic acid or LPA). The next three steps are localized to the endoplasmic reticulum membrane. The enzyme 1-acyl-sn-glycerol-3-phosphate acyltransferase converts LPA into phosphatidic acid (1,2-diacyl-sn-glycerol 3-phosphate) by esterifying an acyl-group to the sn-2 position of the glycerol backbone. Next, magnesium-dependent phosphatidate phosphatase catalyzes the conversion of phosphatidic acid into diacylglycerol. Last, the enzyme diacylglycerol O-acyltransferase synthesizes triacylglycerol from diacylglycerol and a fatty acyl-CoA.

Proteins
Diacylglycerol O-acyltransferase 1 (Dgat1, Q9Z2A7); Glycerol-3-phosphate acyltransferase 1, mitochondrial (Gpam, Q61586); Phosphatidate phosphatase LPIN1 (Lpin1, Q91ZP3); 1-acyl-sn-glycerol-3-phosphate acyltransferase beta (Agpat2, Q8K3K7); Glycerol-3-phosphate dehydrogenase [NAD(+)], cytoplasmic (Gpd1, P13707)

Metabolites
Anteisotridecanoyl-CoA; Coenzyme A; DG(10:0/a-13:0/0:0); Decanoyl-CoA; Dihydroxyacetone phosphate; Glycerol 3-phosphate; Hydrogen Ion; Isotetradecanoyl-CoA; LPA(10:0/0:0); NAD; NADH; PA(10:0/a-13:0); Phosphate; TG(10:0/a-13:0/i-14:0); Water

Steps
1. NADH + Dihydroxyacetone phosphate + Hydrogen Ion => NAD + Glycerol 3-phosphate; enzyme: Glycerol-3-phosphate dehydrogenase [NAD(+)], cytoplasmic (Gpd1)
2. Decanoyl-CoA + Glycerol 3-phosphate => Coenzyme A + LPA(10:0/0:0); enzyme: Glycerol-3-phosphate acyltransferase 1, mitochondrial (Gpam)
3. Transport: LPA(10:0/0:0) [Mitochondrial Outer Membrane] => LPA(10:0/0:0) [Endoplasmic Reticulum Membrane]
4. Anteisotridecanoyl-CoA + LPA(10:0/0:0) => Coenzyme A + PA(10:0/a-13:0); enzyme: 1-acyl-sn-glycerol-3-phosphate acyltransferase beta (Agpat2)
5. PA(10:0/a-13:0) + Water => DG(10:0/a-13:0/0:0) + Phosphate; enzyme: Phosphatidate phosphatase LPIN1 (Lpin1)
6. DG(10:0/a-13:0/0:0) + Isotetradecanoyl-CoA => Coenzyme A + TG(10:0/a-13:0/i-14:0); enzyme: Diacylglycerol O-acyltransferase 1 (Dgat1)

Linked pathways
Glycolysis via Dihydroxyacetone phosphate

References
PMID 8944226, PMID 3027100, PMID 3755721, PMID 3015943, PMID 11792863, PMID 11138012, PMID 16141072